One subsystem of TBE6-bin-02_model_KBase_model (celawson87/reverseEcology), a genome-scale metabolic model of an organism or community that the file does not name: 13 reactions and 15 genes.
The model file names no subsystems; reactions are grouped by the subsystem or pathway that their identifiers have in BiGG, VMH, KEGG or MetaCyc, so a group may be only a fragment of its pathway.

- ATP + D-Ribulose <=> ADP + H+ + D-Ribulose5-phosphate in the cytosol_0. ATP:D-ribulose 5-phosphotransferase (EC 2.7.1.16, 2.7.1.47), encoded by ((TBE6-bin-02.genome.CDS.5662)) or ((TBE6-bin-02.genome.CDS.3160)).
- L-Arabinose <=> L-Ribulose in the cytosol_0. L Arabinose aldose ketose isomerase (EC 5.3.1.4), encoded by ((TBE6-bin-02.genome.CDS.5663)) or ((TBE6-bin-02.genome.CDS.4644 or TBE6-bin-02.genome.CDS.3308)).
- ATP + L-Ribulose <=> ADP + H+ + L-ribulose-5-phosphate in the cytosol_0. ATP:L-ribulose 5-phosphotransferase (EC 2.7.1.16), encoded by TBE6-bin-02.genome.CDS.5662.
- L-ribulose-5-phosphate <=> D-Xylulose5-phosphate in the cytosol_0. L-ribulose-5-phosphate 4-epimerase (EC 5.1.3.4), encoded by TBE6-bin-02.genome.CDS.5664.
- ATP + D-Lyxulose <=> ADP + H+ + D-Xylulose5-phosphate in the cytosol_0. ATP:D-xylulose 5-phosphotransferase (EC 2.7.1.17), encoded by TBE6-bin-02.genome.CDS.3248.
- L-ribulose-5-phosphate <=> L-Xylulose 5-phosphate in the cytosol_0. L-ribulose-5-phosphate 3-epimerase (EC 5.-.-.-, 5.1.3.1, 5.1.3.22), encoded by TBE6-bin-02.genome.CDS.5562.
- Xylose <=> D-Lyxulose in the cytosol_0. D xylose aldose ketose isomerase (EC 5.3.1.5), encoded by ((TBE6-bin-02.genome.CDS.3249)) or ((TBE6-bin-02.genome.CDS.5857)).
- UTP + Glucose-1-phosphate <=> PPi + UDP-glucose in the cytosol_0. UTP:alpha-D-glucose-1-phosphate uridylyltransferase (EC 2.7.7.9), encoded by TBE6-bin-02.genome.CDS.3717.
- H2O + 2 NAD + UDP-glucose <=> 2 NADH + 3 H+ + UDPglucuronate in the cytosol_0. UDP glucose NAD 6 oxidoreductase (EC 1.1.1.22), encoded by TBE6-bin-02.genome.CDS.4831.
- D-Galacturonate <=> D-Tagaturonate in the cytosol_0. D Galacturonate aldose ketose isomerase (EC 5.3.1.12), encoded by TBE6-bin-02.genome.CDS.4330.
- NAD + D-Mannonate <=> NADH + H+ + D-Fructuronate in the cytosol_0. D-Mannonate:NAD+ 5-oxidoreductase (EC 1.1.1.57), encoded by TBE6-bin-02.genome.CDS.4324.
- Glucuronate <=> D-Fructuronate in the cytosol_0. D glucuronate aldose ketose isomerase (EC 5.3.1.12), encoded by TBE6-bin-02.genome.CDS.4330.
- L-Xylulose 1-phosphate <=> Glycerone-phosphate + Glycolaldehyde in the cytosol_0. L xylulose 1 phosphate glycolaldehyde lyase glycerone phosphate forming (EC 4.1.2.19), encoded by TBE6-bin-02.genome.CDS.5735.

Subsystem: Pentose and glucuronate interconversions